# Cardiolipin Biosynthesis CL(20:4(5Z,8Z,11Z,14Z)/22:5(7Z,10Z,13Z,16Z,19Z)/22:5(7Z,10Z,13Z,16Z,19Z)/16:0) (SMP0072197, PW073213)

Organism: Mus musculus
Category: Metabolic

## Description
Cardiolipin (CL) is an important component of the inner mitochondrial membrane where it constitutes about 20% of the total lipid composition. It is essential for the optimal function of numerous enzymes that are involved in mitochondrial energy metabolism (Wikipedia). Cardiolipin biosynthesis occurs mainly in the mitochondria, but there also exists an alternative synthesis route for CDP-diacylglycerol that takes place in the endoplasmic reticulum. This second route may supplement this pathway. All membrane-localized enzymes are coloured dark green in the image. First, dihydroxyacetone phosphate (or glycerone phosphate) from glycolysis is used by the cytosolic enzyme glycerol-3-phosphate dehydrogenase [NAD(+)] to synthesize sn-glycerol 3-phosphate. Second, the mitochondrial outer membrane enzyme glycerol-3-phosphate acyltransferase esterifies an acyl-group to the sn-1 position of sn-glycerol 3-phosphate to form 1-acyl-sn-glycerol 3-phosphate (lysophosphatidic acid or LPA). Third, the enzyme 1-acyl-sn-glycerol-3-phosphate acyltransferase converts LPA into phosphatidic acid (PA or 1,2-diacyl-sn-glycerol 3-phosphate) by esterifying an acyl-group to the sn-2 position of the glycerol backbone. PA is then transferred to the inner mitochondrial membrane to continue cardiolipin synthesis. Fourth, magnesium-dependent phosphatidate cytidylyltransferase catalyzes the conversion of PA into CDP-diacylglycerol. Fifth, CDP-diacylglycerol--glycerol-3-phosphate 3-phosphatidyltransferase synthesizes phosphatidylglycerophosphate (PGP). Sixth, phosphatidylglycerophosphatase and protein-tyrosine phosphatase dephosphorylates PGP to form phosphatidylglycerol (PG). Last, cardiolipin synthase catalyzes the synthesis of cardiolipin by transferring a phosphatidyl group from a second CDP-diacylglycerol to PG. It requires a divalent metal cation cofactor.

## Reactions and transport
1. NADH + Dihydroxyacetone phosphate + Hydrogen Ion => NAD + Glycerol 3-phosphate; catalyst: Glycerol-3-phosphate dehydrogenase [NAD(+)], cytoplasmic (Gpd1)
2. Arachidonyl-CoA + Glycerol 3-phosphate => Coenzyme A + LPA(20:4(5Z,8Z,11Z,14Z)/0:0); catalyst: Glycerol-3-phosphate acyltransferase 1, mitochondrial (Gpam)
3. Clupanodonoyl-CoA + LPA(20:4(5Z,8Z,11Z,14Z)/0:0) => Coenzyme A + PA(20:4(5Z,8Z,11Z,14Z)/22:5(7Z,10Z,13Z,16Z,19Z)); catalyst: 1-acyl-sn-glycerol-3-phosphate acyltransferase epsilon (Agpat5)
4. Transport: PA(20:4(5Z,8Z,11Z,14Z)/22:5(7Z,10Z,13Z,16Z,19Z)) [Mitochondrial Outer Membrane] => PA(20:4(5Z,8Z,11Z,14Z)/22:5(7Z,10Z,13Z,16Z,19Z)) [Mitochondrial Inner Membrane]
5. Cytidine triphosphate + PA(20:4(5Z,8Z,11Z,14Z)/22:5(7Z,10Z,13Z,16Z,19Z)) => CDP-DG(20:4(5Z,8Z,11Z,14Z)/22:5(7Z,10Z,13Z,16Z,19Z)) + Pyrophosphate; catalyst: Phosphatidate cytidylyltransferase 2 (Cds2); EC 2.7.7.41
6. CDP-DG(20:4(5Z,8Z,11Z,14Z)/22:5(7Z,10Z,13Z,16Z,19Z)) + Glycerol 3-phosphate => Cytidine monophosphate + PGP(20:4(5Z,8Z,11Z,14Z)/22:5(7Z,10Z,13Z,16Z,19Z)); catalyst: CDP-diacylglycerol--glycerol-3-phosphate 3-phosphatidyltransferase, mitochondrial (Pgs1); EC 2.7.8.5
7. PGP(20:4(5Z,8Z,11Z,14Z)/22:5(7Z,10Z,13Z,16Z,19Z)) + Water => PG(20:4(5Z,8Z,11Z,14Z)/22:5(7Z,10Z,13Z,16Z,19Z)) + Phosphate; catalyst: Phosphatidylglycerophosphatase and protein-tyrosine phosphatase 1 (Ptpmt1)
8. PG(20:4(5Z,8Z,11Z,14Z)/22:5(7Z,10Z,13Z,16Z,19Z)) + CDP-DG(22:5(7Z,10Z,13Z,16Z,19Z)/16:0) => Cytidine monophosphate + CL(20:4(5Z,8Z,11Z,14Z)/22:5(7Z,10Z,13Z,16Z,19Z)/22:5(7Z,10Z,13Z,16Z,19Z)/16:0); catalyst: Cardiolipin synthase (CMP-forming) (Crls1)

## Linked pathways
Glycolysis via Dihydroxyacetone phosphate

## Proteins
Glycerol-3-phosphate acyltransferase 1, mitochondrial (Gpam, Q61586); Phosphatidylglycerophosphatase and protein-tyrosine phosphatase 1 (Ptpmt1, Q66GT5); CDP-diacylglycerol--glycerol-3-phosphate 3-phosphatidyltransferase, mitochondrial (Pgs1, Q8BHF7); Phosphatidate cytidylyltransferase 2 (Cds2, Q99L43); 1-acyl-sn-glycerol-3-phosphate acyltransferase epsilon (Agpat5, Q9D1E8); Cardiolipin synthase (CMP-forming) (Crls1, Q80ZM8); Glycerol-3-phosphate dehydrogenase [NAD(+)], cytoplasmic (Gpd1, P13707)

## Metabolites
Arachidonyl-CoA; CDP-DG(20:4(5Z,8Z,11Z,14Z)/22:5(7Z,10Z,13Z,16Z,19Z)); CDP-DG(22:5(7Z,10Z,13Z,16Z,19Z)/16:0); CL(20:4(5Z,8Z,11Z,14Z)/22:5(7Z,10Z,13Z,16Z,19Z)/22:5(7Z,10Z,13Z,16Z,19Z)/16:0); Clupanodonoyl-CoA; Coenzyme A; Cytidine monophosphate; Cytidine triphosphate; Dihydroxyacetone phosphate; Glycerol 3-phosphate; Hydrogen Ion; LPA(20:4(5Z,8Z,11Z,14Z)/0:0); NAD; NADH; PA(20:4(5Z,8Z,11Z,14Z)/22:5(7Z,10Z,13Z,16Z,19Z)); PG(20:4(5Z,8Z,11Z,14Z)/22:5(7Z,10Z,13Z,16Z,19Z)); PGP(20:4(5Z,8Z,11Z,14Z)/22:5(7Z,10Z,13Z,16Z,19Z)); Phosphate; Pyrophosphate; Water